Path2Models BMID000000141503: Tropane, piperidine and pyridine alkaloid biosynthesis
Organism: Methanococcoides burtonii (strain DSM 6242)
2 reactions and 5 genes.
The model assigns no subsystems; reactions are grouped by the KEGG pathway of their KEGG reaction, so a group may be only a fragment of its pathway. Arrows are two-way because the pipeline did not curate directions.

reaction | equation | compartment | EC | gene rule | PMID
MNXR32168_i: L-Phenylalanine:2-oxoglutarate aminotransferase | 2-oxoglutarate + L-phenylalanine <=> keto-phenylpyruvate + L-glutamate | intracellular | 2.6.1.1, 2.6.1.24, 2.6.1.42, 2.6.1.5, 2.6.1.57, 2.6.1.58, 2.6.1.60, 2.6.1.7, 2.6.1.9 | hisC [Mbur_2203] or MBUR_RS02175 [Mbur_0428] or MBUR_RS09770 [Mbur_1888] or MetaCyc_GHBZ_440_MONOMER or MetaCyc_GHBZ_527_MONOMER | -
MNXR8072_i: L-phenylalanine:pyruvate aminotransferase | pyruvate + L-phenylalanine <=> keto-phenylpyruvate + L-alanine zwitterion | intracellular | 2.6.1.58 | MBUR_RS02175 [Mbur_0428] or MBUR_RS09770 [Mbur_1888] or hisC [Mbur_2203] | -